Transport, Outer Membrane in an organism or community that the file does not name
Subsystem of lane121s003977_shovill (franciscozorrilla/soil_auxo), a genome-scale metabolic model of an organism or community that the file does not name. It holds 24 reactions and 1 gene.
The model file names no subsystems; reactions are grouped by the subsystem or pathway that their identifiers have in BiGG, VMH, KEGG or MetaCyc, so a group may be only a fragment of its pathway.

- 1,4-alpha-D-glucan [extracellular space] => 1,4-alpha-D-glucan [periplasm]. 1,4-alpha-D-glucan transport via diffusion (extracellular to periplasm) irreversible (EC 2.4.1.161), no gene assigned.
- 3-Methylbutanoic acid [extracellular space] <=> 3-Methylbutanoic acid [periplasm]. 3-methylbutanoic acid transport via diffusion (extracellular to periplasm), encoded by contig00022_61.
- 4-Hydroxybenzaldehyde [extracellular space] <=> 4-Hydroxybenzaldehyde [periplasm]. 4-hydroxybenzaldehyde transport via diffusion (extracellular to periplasm), encoded by contig00022_61.
- 4-Hydroxybenzoate [extracellular space] <=> 4-Hydroxybenzoate [periplasm]. 4-Hydroxybenzoate transport (extracellular), encoded by contig00022_61.
- Adenosine [extracellular space] <=> Adenosine [periplasm]. Adenosine transport via diffusion (extracellular to periplasm), no gene assigned.
- Arsenate [extracellular space] <=> Arsenate [periplasm]. Arsenate transporter (extracellular to periplasm), encoded by contig00022_61.
- Benzoate [extracellular space] <=> Benzoate [periplasm]. Benzoate transport via diffusion (extracellular to periplasm), encoded by contig00022_61.
- Cellulose (n=4 repeating units) [periplasm] => Cellulose (n=4 repeating units) [extracellular space]. Cellulose export system, no gene assigned.
- Chromate [extracellular space] <=> Chromate [periplasm]. Cromate transport via diffusion (extracellular to periplasm), encoded by contig00022_61.
- L Ectoine [extracellular space] <=> L Ectoine [periplasm]. L ectoine transport via diffusion  extracellular to periplasm, no gene assigned.
- Fe(III)dicitrate [extracellular space] + H+ [periplasm] => Fe(III)dicitrate [periplasm] + H+ [cytosol]. Ferric-dicitrate transport via ton system (extracellular), no gene assigned.
- Fe-enterobactin [extracellular space] + H+ [periplasm] => Fe-enterobactin [periplasm] + H+ [cytosol]. Fe-enterobactin transport via ton system (extracellular), no gene assigned.
- Guanine [extracellular space] <=> Guanine [periplasm]. Guanine transport via diffusion (extracellular to periplasm), encoded by contig00022_61.
- Isobutyrate [extracellular space] <=> Isobutyrate [periplasm]. Isobutyrate transport via diffusion (extracellular to periplasm), encoded by contig00022_61.
- L-Cysteate [extracellular space] <=> L-Cysteate [periplasm]. L-cysteate transport via ABC system  (extracellular to periplasm), encoded by contig00022_61.
- Maltohexaose [extracellular space] => Maltohexaose [periplasm]. Maltohexaose transport via diffusion (extracellular to periplasm) irreversible, no gene assigned.
- Maltose [extracellular space] => Maltose [periplasm]. MaltoseMaltotriose transport via diffusion (extracellular to periplasm) irreversible, no gene assigned.
- Nitrogen [extracellular space] <=> Nitrogen [periplasm]. Nitrogen exchange, diffusion (extra-organism to periplasm), encoded by contig00022_61.
- Oxalate [extracellular space] <=> Oxalate [periplasm]. Oxalate:Formate antiporter (extracellular to periplasm), encoded by contig00022_61.
- 1-Propanol [extracellular space] <=> 1-Propanol [periplasm]. Propanol transport via diffusion (extracellular to periplasm), encoded by contig00022_61.
- Pentanoate [extracellular space] <=> Pentanoate [periplasm]. Pentanoate transport via diffusion (extracellular to periplasm), encoded by contig00022_61.
- H+ [periplasm] + Salmochelin-S4-Fe-III [extracellular space] => H+ [cytosol] + Salmochelin-S4-Fe-III [periplasm]. Salmochelin S4 Fe III transport via ton system extracellular, no gene assigned.
- Toluene [extracellular space] <=> Toluene [periplasm]. Toluene  outer membrane porin transport, encoded by contig00022_61.
- Uridine [extracellular space] <=> Uridine [periplasm]. Uridine transport via diffusion (extracellular to periplasm), no gene assigned.